470145.6 (emmamglass/ProbioticsAndWomensHealth): Amino sugar and nucleotide sugar metabolism
Organism: Phocaeicola coprocola DSM 17136
17 reactions and 27 genes.
The model file names no subsystems; reactions are grouped by the subsystem or pathway that their identifiers have in BiGG, VMH, KEGG or MetaCyc, so a group may be only a fragment of its pathway.
Gene identifiers with a prefix, such as ecog:FIV45_17100, appear to be sequence matches in KEGG and can belong to other species.

1. chitobiose N-acetylglucosaminohydrolase (rxn15005_c), EC 3.2.1.52
   Chitobiose + H2O ⇌ 2 N-Acetyl-beta-D-glucosamine  (cytosol)
   Genes: ecog:FIV45_17100 or bdo:EL88_15595 or run:DR864_15900 or bvu:BVU_4138 or boa:Bovatus_03792 or bcac:CGC64_11190 or gdj:Gdia_1396 or bfg:BF638R_1733 or fls:GLV81_17580 or sor:SOR_1642 or bth:BT_1051 or bcel:BcellWH2_03463 or tfo:BFO_0004

2. N-acetyl-D-glucosamine 2-epimerase (rxn15161_c), EC 5.1.3.8
   N-Acetyl-beta-D-glucosamine ⇌ N-Acetyl-D-mannosamine  (cytosol)
   Genes: bth:BT_3605

3. UDP-N-acetyl-D-glucosamine 4-epimerase (rxn00295_c), EC 5.1.3.2, 5.1.3.7
   UDP-N-acetylglucosamine ⇌ UDP-N-acetyl-D-galactosamine  (cytosol)
   Genes: bun:Bun01g_39590

4. rxn04703 (rxn04703_c), EC 1.1.1.-
   H2O + 2 NAD + UDP-N-acetyl-D-galactosamine ⇌ UDP-N-acetyl-D-galactosaminuronic acid + 2 NADH + 3 H+  (cytosol)
   Genes: bun:Bun01g_39580

5. UDP-N-acetylmuramate:NADP+ oxidoreductase (rxn02285_c), EC 1.1.1.158, 1.3.1.98
   UDP-MurNAc + NADP ⇌ UDP-N-acetylglucosamine enolpyruvate + NADPH + H+  (cytosol)
   Genes: bsa:Bacsa_0989

6. UDP-N-acetylmuramate:NADP+ oxidoreductase (rxn02284_c), EC 1.1.1.158, 1.3.1.98
   UDP-MurNAc + NAD ⇌ NADH + H+ + UDP-N-acetylglucosamine enolpyruvate  (cytosol)
   Genes: bsa:Bacsa_0989

7. Udp-4-Deoxy-4-Formamido-L-Arabinose:Undecaprenyl-Phosphate 4-Deoxy-4-Formamido-L-Arabinosyltransferase (rxn07476_c), EC 2.4.2.-, 2.7.8.30
   UDP-L-Ara4FN + H+ + Undecaprenylphosphate ⇌ Undecaprenyl phosphate alpha-L-Ara4FN + UDP  (cytosol)
   Genes: dbr:Deba_2097

8. Atp:D-Glucosamine 6-Phosphotransferase (rxn31936_c), EC 2.7.1.1, 2.7.1.8
   GLUM + ATP ⇌ ADP + H+ + D-Glucosamine phosphate  (cytosol)
   Genes: bsa:Bacsa_0848

9. N-Acetyl-D-glucosamine-6-phosphate amidohydrolase (rxn01484_c), EC 3.5.1.25
   N-Acetyl-D-glucosamine 6-phosphate + H2O ⇌ D-Glucosamine phosphate + Acetate  (cytosol)
   Genes: bxy:BXY_02320 or boa:Bovatus_00969

10. D-Glucosamine-6-Phosphate Aminohydrolase (Ketol Isomerizing) (rxn15061_c), EC 3.5.99.6
   H2O + D-Glucosamine phosphate ⇌ 6-O-phosphonato-beta-D-fructofuranose + NH3  (cytosol)
   Genes: bsa:Bacsa_3016 or bvu:BVU_4120

11. UDP-N-acetyl-D-glucosamine:NAD+ 6-oxidoreductase (rxn00298_c), EC 1.1.1.136
   H2O + 2 NAD + UDP-N-acetylglucosamine ⇌ UDP-N-acetyl-D-glucosaminouronate + 2 NADH + 3 H+  (cytosol)
   Genes: hsc:HVS_10085

12. Udp-N-Acetylglucosamine Hydro-Lyase (Inverting; Udp-2-Acetamido-2,6-Dideoxy-Beta-L-Arabino-Hexos-4-Ulose-Forming) (rxn16543_c), EC 4.2.1.115
   UDP-N-acetylglucosamine → UDP-2-acetamido-2,6-dideoxy-beta-L-arabino-4-hexulose + H2O  (cytosol)
   Genes: dal:Dalk_0626

13. CDP-4-dehydro-3,6-dideoxy-D-glucose:NAD+ 3-oxydoreductase (rxn02432_c), EC 1.17.1.1
   CDP-4-dehydro-3,6-dideoxy-D-glucose + H2O + NAD ⇌ CDP-4-dehydro-6-deoxy-D-glucose + NADH + H+  (cytosol)
   Genes: ais:BUW96_08720

14. CDP-4-dehydro-3,6-dideoxy-D-glucose:NADP+ 3-oxydoreductase (rxn02433_c), EC 1.17.1.1
   H2O + NADP + CDP-4-dehydro-3,6-dideoxy-D-glucose ⇌ NADPH + H+ + CDP-4-dehydro-6-deoxy-D-glucose  (cytosol)
   Genes: ais:BUW96_08720

15. Phosphoenolpyruvate:Udp-N-Acetyl-D-Glucosamine 1-Carboxyvinyl-Transferase (rxn00461_c), EC 2.5.1.7
   UDP-N-acetylglucosamine + Phosphoenolpyruvate → UDP-N-acetylglucosamine enolpyruvate + Phosphate  (cytosol)
   Genes: bsa:Bacsa_1461

16. ATP:N-acetyl-D-glucosamine 6-phosphotransferase (rxn00892_c), EC 2.7.1.59
   N-Acetyl-D-glucosamine + ATP ⇌ N-Acetyl-D-glucosamine 6-phosphate + ADP + H+  (cytosol)

17. N-Acetyl-D-glucosamine 1-phosphate 1,6-phosphomutase (rxn01505_c), EC 5.4.2.3
   N-Acetyl-D-glucosamine 6-phosphate ⇌ N-Acetyl-D-glucosamine1-phosphate  (cytosol)

Genes: bxy:BXY_02320, boa:Bovatus_00969, bsa:Bacsa_3016, bvu:BVU_4120, ecog:FIV45_17100, bdo:EL88_15595, run:DR864_15900, bvu:BVU_4138, boa:Bovatus_03792, bcac:CGC64_11190, gdj:Gdia_1396, bfg:BF638R_1733, fls:GLV81_17580, sor:SOR_1642, bth:BT_1051, bcel:BcellWH2_03463, tfo:BFO_0004, bth:BT_3605, bun:Bun01g_39590, bsa:Bacsa_0989, dbr:Deba_2097, bsa:Bacsa_0848, hsc:HVS_10085, dal:Dalk_0626, bun:Bun01g_39580, ais:BUW96_08720, bsa:Bacsa_1461